# Cardiolipin Biosynthesis CL(16:1(9Z)/16:1(9Z)/22:5(4Z,7Z,10Z,13Z,16Z)/20:2(11Z,14Z)) (SMP0209828)

Organism: Homo sapiens
Category: Metabolite Pathway / Metabolic

## Description
Cardiolipin (CL) is an important component of the inner mitochondrial membrane where it constitutes about 20% of the total lipid composition. It is essential for the optimal function of numerous enzymes that are involved in mitochondrial energy metabolism (Wikipedia). Cardiolipin biosynthesis occurs mainly in the mitochondria, but there also exists an alternative synthesis route for CDP-diacylglycerol that takes place in the endoplasmic reticulum. This second route may supplement this pathway. All membrane-localized enzymes are coloured dark green in the image. First, dihydroxyacetone phosphate (or glycerone phosphate) from glycolysis is used by the cytosolic enzyme glycerol-3-phosphate dehydrogenase [NAD(+)] to synthesize sn-glycerol 3-phosphate. Second, the mitochondrial outer membrane enzyme glycerol-3-phosphate acyltransferase esterifies an acyl-group to the sn-1 position of sn-glycerol 3-phosphate to form 1-acyl-sn-glycerol 3-phosphate (lysophosphatidic acid or LPA). Third, the enzyme 1-acyl-sn-glycerol-3-phosphate acyltransferase converts LPA into phosphatidic acid (PA or 1,2-diacyl-sn-glycerol 3-phosphate) by esterifying an acyl-group to the sn-2 position of the glycerol backbone. PA is then transferred to the inner mitochondrial membrane to continue cardiolipin synthesis. Fourth, magnesium-dependent phosphatidate cytidylyltransferase catalyzes the conversion of PA into CDP-diacylglycerol. Fifth, CDP-diacylglycerol--glycerol-3-phosphate 3-phosphatidyltransferase synthesizes phosphatidylglycerophosphate (PGP). Sixth, phosphatidylglycerophosphatase and protein-tyrosine phosphatase dephosphorylates PGP to form phosphatidylglycerol (PG). Last, cardiolipin synthase catalyzes the synthesis of cardiolipin by transferring a phosphatidyl group from a second CDP-diacylglycerol to PG. It requires a divalent metal cation cofactor.

## References
PMID 16678169, PMID 21173190, PMID 22409430, PMID 16460752, PMID 24549054, PMID 7772607, PMID 14702039, PMID 17974005